GCF_000154205.1_ASM15420v1_genomic (zimmmermann-kogadeeva-group/GEMsembler): L-tyrosine degradation I
Organism: an organism or community that the file does not name
3 reactions and 7 genes.

1. L-Tryptophan:2-oxoglutarate aminotransferase (rxn00483_c0), EC 2.6.1.1, 2.6.1.57, 2.6.1.27
   2-Oxoglutarate + L-Tryptophan <=> L-Glutamate + Indolepyruvate  (cytosol)
   Genes: NZ_DS362220.1_144831_143671 or NZ_DS362231.1_21571_22740 or NZ_DS362236.1_40060_38915 or NZ_DS362241.1_117637_119247 or NZ_DS362247.1_263110_261971 or NZ_DS362249.1_19696_18503

2. 5-Hydroxy-L-tryptophan:2-oxoglutarate aminotransferase (rxn01947_c0), EC 2.6.1.1, 2.6.1.57, 2.6.1.27
   2-Oxoglutarate + 5-Hydroxy-L-tryptophan <=> L-Glutamate + 5-Hydroxyindolepyruvate  (cytosol)
   Genes: NZ_DS362220.1_144831_143671 or NZ_DS362231.1_21571_22740 or NZ_DS362236.1_40060_38915 or NZ_DS362241.1_117637_119247 or NZ_DS362247.1_263110_261971 or NZ_DS362249.1_19696_18503

3. 4-fumarylacetoacetate fumarylhydrolase (rxn00993_c0), EC 3.7.1.2
   H2O + Fumarylacetoacetate => H+ + Fumarate + Acetoacetate  (cytosol)
   Genes: NZ_DS362247.1_41873_42487